AGORA2 Bifidobacterium animalis subsp animalis ATCC 25527: Ascorbate and aldarate metabolism
Organism: Bifidobacterium animalis subsp animalis ATCC 25527
3 reactions and 4 genes.

1. 2,5-diketo-D-gluconate reductase (DKGLCNR1), EC 1.1.1.346
   2,5-diketo-D-gluconate + H+ + NADPH -> 2-Dehydro-L-gulonate + NADP+  (cytosol)
   Genes: WP_014697008.1

2. galactarate dehydratase (GALCTD), EC 4.2.1.42
   D-Galactarate -> 5-Dehydro-4-deoxy-D-glucarate + H2O  (cytosol)
   Genes: WP_014698165.1 or BANAN_RS06770

3. L-Gulono-1,4-lactone lactonohydrolase (LGCN14LACH)
   L-gulono-1,4-lactone + H2O <-> L-gulonate + H+  (cytosol)
   Genes: WP_014697848.1

Genes: WP_014697008.1, WP_014698165.1, BANAN_RS06770, WP_014697848.1